One subsystem of Path2Models BMID000000141026, a genome-scale metabolic model of Methylococcus capsulatus (strain ATCC 33009 / NCIMB 11132 / Bath): 70 reactions and 56 genes.
The model assigns no subsystems; reactions are grouped by the KEGG pathway of their KEGG reaction, so a group may be only a fragment of its pathway. Arrows are two-way because the pipeline did not curate directions.

reaction | equation | compartment | EC | gene rule | PMID
ATP:pyruvate 2-O-phosphotransferase | pyruvate + ATP <-> H(+) + ADP + phosphoenolpyruvate | intracellular | 2.7.1.40 | pyk or ndk | -
GTP:pyruvate 2-O-phosphotransferase | H(+) + pyruvate + GTP <-> H(+) + GDP(2-) + phosphoenolpyruvate | intracellular | 2.7.1.40 | pyk or ndk | -
2'-Deoxyguanosine 5'-diphosphate:oxidized-thioredoxin 2'-oxidoreductase | thioredoxin + GDP(2-) <-> thioredoxin disulfide + H2O + dGDP | intracellular | 1.17.4.1 | MCA_RS08025 or MCA_RS08040 or MCA_RS12475 | -
ATP:dGMP phosphotransferase | dGDP + ADP <-> ATP + dGMP(2-) | intracellular | 2.7.4.12, 2.7.4.8 | gmk | -
2'-Deoxyguanosine 5'-monophosphate phosphohydrolase | H2O + dGMP(2-) <-> 2'-deoxyguanosine + phosphate | intracellular | 3.1.3.2, 3.1.3.31, 3.1.3.5, 3.1.3.6, 3.6.1.11 | MCA_RS02225 or yfbR or MCA_RS06525 or surE | -
ATP:deoxyguanosine 5'-phosphotransferase | H(+) + dGMP(2-) + ADP <-> ATP + 2'-deoxyguanosine | intracellular | 2.7.1.113, 2.7.1.74 | MCA_RS02225 or yfbR or MCA_RS06525 or surE | -
2'-Deoxyguanosine 5'-triphosphate diphosphohydrolase | H2O + dGTP(3-) <-> H(+) + diphosphate(3-) + dGMP(2-) | intracellular | 3.5.4.25, 3.6.1.-, 3.6.1.19, 3.6.1.23, 3.6.1.55, 3.6.1.56 | rdgB | -
5-phosphoribosylamine:diphosphate phospho-alpha-D-ribosyltransferase (glutamate-amidating) | H2O + L-glutamine zwitterion + 5-phosphoribosyl diphosphate <-> diphosphate(3-) + 5-phosphonato-D-ribosylaminium(1-) + L-glutamate | intracellular | 2.4.2.14 | purF | -
Xanthosine-5'-phosphate:L-glutamine amido-ligase (AMP-forming) | H2O + 5'-xanthylate(2-) + ATP + L-glutamine zwitterion <-> 2 H(+) + diphosphate(3-) + GMP(3-) + AMP + L-glutamate | intracellular | 6.3.4.1, 6.3.5.2 | guaA | -
5'-Phosphoribosylformylglycinamide:L-glutamine amido-ligase (ADP-forming) | H2O + ATP + L-glutamine zwitterion + N(2)-formyl-N(1)-(5-phospho-D-ribosyl)glycinamide(2-) <-> H(+) + 2-(Formamido)-N1-(5-prime-phosphoribosyl)acetamidine + ADP + L-glutamate + phosphate | intracellular | 6.3.5.3 | purL | -
2-(Formamido)-N1-(5-phosphoribosyl)acetamidine cyclo-ligase (ADP-forming) | H(+) + ATP + 2-(Formamido)-N1-(5-prime-phosphoribosyl)acetamidine <-> H(+) + 5-amino-1-(5-phosphonato-D-ribosyl)imidazol-3-ium + ADP + phosphate | intracellular | 6.3.3.1 | purM | -
5-amino-1-(5-phospho-D-ribosyl)imidazole:carbon-dioxide ligase (ADP-forming) | 2 H(+) + 5-carboxylatoamino-1-(5-O-phosphonato-D-ribosyl)imidazole(3-) + ADP + phosphate <-> ATP + 5-amino-1-(5-phosphonato-D-ribosyl)imidazol-3-ium + bicarbonate | intracellular | 6.3.4.18 | MCA_RS12405 | -
Xanthosine-5'-phosphate:ammonia ligase (AMP-forming) | 2 H(+) + diphosphate(3-) + GMP(3-) + AMP <-> NH4(+) + 5'-xanthylate(2-) + ATP | intracellular | 6.3.4.1, 6.3.5.2 | guaA | -
IMP:NAD+ oxidoreductase | H(+) + NADH(2-) + 5'-xanthylate(2-) <-> IMP(2-) + H2O + NAD(+) | intracellular | 1.1.1.205 | guaB | -
IMP:L-aspartate ligase (GDP-forming) | H(+) + IMP(2-) + L-aspartate(1-) + GTP <-> 2 H(+) + GDP(2-) + N(6)-(1,2-dicarboxylatoethyl)-AMP(4-) + phosphate | intracellular | 6.3.4.4 | MCA_RS09680 | -
N6-(1,2-dicarboxyethyl)AMP AMP-lyase (fumarate-forming) | AMP + fumarate(2-) <-> N(6)-(1,2-dicarboxylatoethyl)-AMP(4-) | intracellular | 4.3.2.2 | purB | -
ATP:GMP phosphotransferase | H(+) + GMP(3-) + ATP <-> GDP(2-) + ADP | intracellular | 2.7.4.8 | gmk | -
guanosine-3',5'-bis(diphosphate) 3'-diphosphohydrolase | H(+) + guanosine 3',5'-bis(diphosphate) + H2O <-> diphosphate(3-) + GDP(2-) | intracellular | 3.1.7.2 | MCA_RS09900 | -
polyribonucleotide:phosphate guanylyltransferase | A 3'-phosphopolynucleotide + phosphate <-> GDP(2-) + A 3'-phosphopolynucleotide | intracellular | 2.7.7.8 | pnp | -
polyribonucleotide:phosphate adenylyltransferase | A 3'-phosphopolynucleotide + phosphate <-> A 3'-phosphopolynucleotide + ADP | intracellular | 2.7.7.8 | pnp | -
ATP:polynucleotide adenylyltransferase | ATP + A 3'-phosphopolynucleotide <-> diphosphate(3-) + A 3'-phosphopolynucleotide | intracellular | 2.7.7.19, 2.7.7.48, 2.7.7.6 | rpoB or rpoC or rpoZ or MCA_RS11500 | -
GTP:RNA guanylyltransferase (DNA-directed) | A 3'-phosphopolynucleotide + GTP <-> diphosphate(3-) + A 3'-phosphopolynucleotide | intracellular | 2.7.7.48, 2.7.7.6 | rpoB or rpoC or rpoZ or MCA_RS11500 | -
Deoxyadenosine 5'-triphosphate:DNA deoxynucleotidyltransferase (DNA-directed) | diphosphate(3-) + DNA <-> dATP + DNA | intracellular | 2.7.7.7 | dnaQ or dnaE or dnaX or holA or holB or MCA_RS10270 or polA or dnaN | -
ATP:dADP phosphotransferase | ATP + dADP <-> dATP + ADP | intracellular | 2.7.4.6 | ndk or pyk | -
dATP:pyruvate 2-O-phosphotransferase | pyruvate + dATP <-> H(+) + dADP + phosphoenolpyruvate | intracellular | 2.7.1.40 | pyk or ndk | -
2'-Deoxyadenosine 5'-diphosphate:oxidized-thioredoxin 2'-oxidoreductase | thioredoxin + ADP <-> thioredoxin disulfide + H2O + dADP | intracellular | 1.17.4.1 | MCA_RS08025 or MCA_RS08040 or MCA_RS12475 | -
ATP:dAMP phosphotransferase | dADP + ADP <-> ATP + dAMP | intracellular | 2.7.4.11, 2.7.4.3 | adk | -
2'-Deoxyadenosine 5'-monophosphate phosphohydrolase | H2O + dAMP <-> 2'-deoxyadenosine + phosphate | intracellular | 3.1.3.5 | MCA_RS02225 or yfbR or MCA_RS06525 or surE | -
ATP:deoxyadenosine 5'-phosphotransferase | H(+) + dAMP + ADP <-> ATP + 2'-deoxyadenosine | intracellular | 2.7.1.74, 2.7.1.76 | MCA_RS02225 or yfbR or MCA_RS06525 or surE | -
dGTP:pyruvate 2-O-phosphotransferase | pyruvate + dGTP(3-) <-> H(+) + dGDP + phosphoenolpyruvate | intracellular | 2.7.1.40 | pyk or ndk | -
ATP:dGDP phosphotransferase | H(+) + ATP + dGDP <-> dGTP(3-) + ADP | intracellular | 2.7.4.6 | ndk or pyk | -
Deoxyguanosine 5'-triphosphate:DNA deoxynucleotidyltransferase (DNA-directed) | diphosphate(3-) + DNA <-> dGTP(3-) + DNA | intracellular | 2.7.7.7 | dnaQ or dnaE or dnaX or holA or holB or MCA_RS10270 or polA or dnaN | -
AMP:diphosphate phospho-D-ribosyltransferase | adenine + 5-phosphoribosyl diphosphate <-> diphosphate(3-) + AMP | intracellular | 2.4.2.7, 2.4.2.8 | MCA_RS04030 | -
IMP:diphosphate phospho-D-ribosyltransferase | hypoxanthine + 5-phosphoribosyl diphosphate <-> diphosphate(3-) + IMP(2-) | intracellular | 2.4.2.8 | MCA_RS09715 | -
Inosine 5'-monophosphate phosphohydrolase | inosine + phosphate <-> IMP(2-) + H2O | intracellular | 3.1.3.1, 3.1.3.31, 3.1.3.5 | MCA_RS02225 or yfbR or MCA_RS06525 or surE | -
Inosine 5'-triphosphate pyrophosphohydrolase | H2O + ITP(3-) <-> H(+) + diphosphate(3-) + IMP(2-) | intracellular | 3.6.1.-, 3.6.1.19, 3.6.1.8 | mazG or rdgB | -
IMP 1,2-hydrolase (decyclizing) | IMP(2-) + H2O <-> 5-formamido-1-(5-phospho-D-ribosyl)imidazole-4-carboxamide(2-) | intracellular | 2.1.2.3, 3.5.4.10 | purH | -
10-Formyltetrahydrofolate:5'-phosphoribosyl-5-amino-4-imidazolecarboxamide formyltransferase | 10-formyltetrahydrofolate(2-) + 5-amino-1-(5-phospho-D-ribosyl)imidazole-4-carboxamide(2-) <-> 5-formamido-1-(5-phospho-D-ribosyl)imidazole-4-carboxamide(2-) + (6S)-5,6,7,8-tetrahydrofolate | intracellular | 2.1.2.3 | purH or purT or MCA_RS10870 | -
5-formaminoimidazole-4-carboxamide-1-beta-D-ribofuranosyl 5'-monophosphate synthetase | ATP + 5-amino-1-(5-phospho-D-ribosyl)imidazole-4-carboxamide(2-) + formate <-> 5-formamido-1-(5-phospho-D-ribosyl)imidazole-4-carboxamide(2-) + ADP + phosphate | intracellular | 6.3.4.- | purH | -
10-Formyltetrahydrofolate:5'-phosphoribosylglycinamide formyltransferase | H(+) + N(2)-formyl-N(1)-(5-phospho-D-ribosyl)glycinamide(2-) + (6S)-5,6,7,8-tetrahydrofolate <-> 10-formyltetrahydrofolate(2-) + N(1)-(5-phospho-D-ribosyl)glycinamide(1-) | intracellular | 2.1.2.2 | purT or purH or MCA_RS10870 | -
5-Phospho-D-ribosylamine:glycine ligase (ADP-forming) | H(+) + N(1)-(5-phospho-D-ribosyl)glycinamide(1-) + ADP + phosphate <-> glycine + ATP + 5-phosphonato-D-ribosylaminium(1-) | intracellular | 6.3.4.13 | purD | -
5'-Inosinate phosphoribohydrolase | hypoxanthine + D-ribose 5-phosphate <-> IMP(2-) + H2O | intracellular | 3.2.2.12 | MCA_RS09715 | -
XMP:pyrophosphate phosphoribosyltransferase | 9H-xanthine + 5-phosphoribosyl diphosphate <-> diphosphate(3-) + 5'-xanthylate(2-) | intracellular | 2.4.2.22, 2.4.2.8 | MCA_RS09715 | -
GMP:diphosphate 5-phospho-alpha-D-ribosyltransferase | guanine + 5-phosphoribosyl diphosphate <-> diphosphate(3-) + GMP(3-) | intracellular | 2.4.2.22, 2.4.2.7, 2.4.2.8 | MCA_RS09715 or MCA_RS04030 | -
Guanosine 5'-monophosphate phosphohydrolase | guanosine + phosphate <-> GMP(3-) + H2O | intracellular | 3.1.3.1, 3.1.3.2, 3.1.3.25, 3.1.3.31, 3.1.3.5, 3.1.3.6, 3.6.1.11 | MCA_RS02225 or yfbR or MCA_RS06525 or surE | -
GTP diphosphohydrolase (diphosphate-forming) | H2O + GTP <-> H(+) + diphosphate(3-) + GMP(3-) | intracellular | 3.5.4.25, 3.6.1.19, 3.6.1.55, 3.6.1.8, 3.6.1.9 | mazG or rdgB | -
ATP:sulfate adenylyltransferase | H(+) + ATP + sulfate <-> diphosphate(3-) + adenosine 5'-phosphosulfate | intracellular | 2.7.7.4 | cysN or cysD | -
ATP:adenylylsulfate 3'-phosphotransferase | H(+) + 3'-phosphoadenosine-5'-phosphosulfate + ADP <-> adenosine 5'-phosphosulfate + ATP | intracellular | 2.7.1.25 | cysC or cysN or cysQ | -
XTP pyrophosphohydrolase | H(+) + diphosphate(3-) + 5'-xanthylate(2-) <-> XTP(3-) + H2O | intracellular | 3.6.1.-, 3.6.1.19 | rdgB | -
ATP diphosphohydrolase (diphosphate-forming) | H2O + ATP <-> H(+) + diphosphate(3-) + AMP | intracellular | 3.6.1.8, 6.5.1.1, 6.5.1.3 | mazG | -
2'-Deoxyinosine-5'-triphosphate pyrophosphohydrolase | dITP + H2O <-> H(+) + diphosphate(3-) + dIMP | intracellular | 3.6.1.-, 3.6.1.19 | rdgB | -
1-(5'-Phosphoribosyl)-5-amino-4-imidazolecarboxamide:pyrophosphate phosphoribosyltransferase | 5-phosphoribosyl diphosphate + 5-amino-4-imidazolecarboxyamide <-> diphosphate(3-) + 5-amino-1-(5-phospho-D-ribosyl)imidazole-4-carboxamide(2-) | intracellular | 2.4.2.7 | MCA_RS04030 | -
1-(5'-Phosphoribosyl)-5-amino-4-(N-succinocarboxamide)-imidazole AMP-lyase | (2S)-2-[5-amino-1-(5-O-phosphonato-beta-D-ribosyl)imidazole-4-carboxamido]succinate <-> 5-amino-1-(5-phospho-D-ribosyl)imidazole-4-carboxamide(2-) + fumarate(2-) | intracellular | 4.3.2.2 | purB | -
Xanthosine 5'-phosphate phosphohydrolase | H2O + 5'-xanthylate(2-) <-> xanthosine + phosphate | intracellular | 3.1.3.5 | MCA_RS02225 or yfbR or MCA_RS06525 or surE | -
ATP:GDP phosphotransferase | H(+) + GTP + ADP <-> ATP + GDP(2-) | intracellular | 2.7.4.6, 2.7.4.8 | ndk or pyk | -
ATP:D-ribose-5-phosphate diphosphotransferase | H(+) + AMP + 5-phosphoribosyl diphosphate <-> ATP + D-ribose 5-phosphate | intracellular | 2.7.6.1 | MCA_RS05175 or MCA_RS08445 | -
D-Ribose 1,5-phosphomutase | alpha-D-ribose 1-phosphate(2-) <-> D-ribose 5-phosphate | intracellular | 5.4.2.2, 5.4.2.7 | MCA_RS03015 or MCA2782 | -
ADP-ribose ribophosphohydrolase | H2O + ADP-D-ribose <-> 2 H(+) + AMP + D-ribose 5-phosphate | intracellular | 3.6.1.-, 3.6.1.13, 3.6.1.21, 3.6.1.53 | MCA_RS07270 | -
1-(5-Phosphoribosyl)-5-amino-4-carboxyimidazole:L-aspartate ligase (ADP-forming) | H(+) + (2S)-2-[5-amino-1-(5-O-phosphonato-beta-D-ribosyl)imidazole-4-carboxamido]succinate + ADP + phosphate <-> ATP + L-aspartate(1-) + 5-amino-1-(5-phosphonato-D-ribosyl)imidazole-4-carboxylate | intracellular | 6.3.2.6 | MCA_RS00105 | -
5-carboxyamino-1-(5-phospho-D-ribosyl)imidazole carboxymutase | 5-amino-1-(5-phosphonato-D-ribosyl)imidazole-4-carboxylate <-> 5-carboxylatoamino-1-(5-O-phosphonato-D-ribosyl)imidazole(3-) | intracellular | 5.4.99.18 | purE | -
ATP:ADP phosphatransferase | ATP + ADP <-> ATP + ADP | intracellular | 2.4.2.12, 2.7.4.6, 3.6.4.10 | ndk or pyk | -
ATP:AMP phosphotransferase | AMP + ATP <-> 2 ADP | intracellular | 2.7.4.3 | adk | -
ATP:adenosine 5'-phosphotransferase | H(+) + AMP + ADP <-> adenosine + ATP | intracellular | 2.7.1.20, 2.7.1.74 | MCA_RS00235 or MCA_RS02225 or yfbR or MCA_RS06525 or surE | -
Adenosine 5'-monophosphate phosphohydrolase | adenosine + phosphate <-> AMP + H2O | intracellular | 3.1.3.1, 3.1.3.2, 3.1.3.31, 3.1.3.5, 3.1.3.6, 3.6.1.11, 3.6.1.5, 3.6.1.9 | MCA_RS02225 or yfbR or MCA_RS06525 or surE or MCA_RS00235 | -
ATP:IDP phosphotransferase | H(+) + ATP + IDP <-> ITP(3-) + ADP | intracellular | 2.7.4.6 | ndk | -
guanosine 3'-diphosphate 5'-triphosphate 5'-phosphohydrolase | 2 H(+) + guanosine 3',5'-bis(diphosphate) + phosphate <-> H(+) + guanosine 3'-diphosphate 5'-triphosphate + H2O | intracellular | 3.6.1.11, 3.6.1.40 | ppx | -
ATP:GTP 3'-diphosphotransferase | H(+) + AMP + guanosine 3'-diphosphate 5'-triphosphate <-> ATP + GTP | intracellular | 2.7.6.5 | MCA_RS09415 | -
P1,P4-bis(5'-adenosyl)-tetraphosphate nucleotidebisphosphohydrolase | 2 H(+) + 2 ADP <-> P(1),P(4)-bis(5'-adenosyl) tetraphosphate(4-) + H2O | intracellular | 3.6.1.41 | MCA_RS00800 | -
ATP phosphohydrolase | H2O + ATP <-> H(+) + ADP + phosphate | intracellular | 3.6.3.6 | mazG | -
ATP:dIDP phosphotransferase | dIDP + ATP <-> dITP + ADP | intracellular | 2.7.4.6 | ndk | -

Subsystem: Purine metabolism